One subsystem of KBase model GCF_001189295.1, a genome-scale metabolic model of Chondromyces crocatus: 5 reactions and 13 genes.
The model file names no subsystems; reactions are grouped by the subsystem or pathway that their identifiers have in BiGG, VMH, KEGG or MetaCyc, so a group may be only a fragment of its pathway.

1. 6-Amino-2-oxohexanoate cyclation
   2-Oxo-6-aminocaproate → H2O + H+ + delta1-Piperideine-2-carboxylate  (cytosol)

2. L-Lysine 2,3-aminomutase, EC 5.4.3.2
   L-Lysine ⇌ L-beta-Lysine  (cytosol)
   Genes: CMC5_RS37350 and CMC5_RS19250

3. (3S)-3,6-Diaminohexanoate 5,6-aminomutase, EC 5.4.3.3
   L-beta-Lysine ⇌ (3S,5S)-3,5-Diaminocaproate  (cytosol)
   Genes: CMC5_RS28830 or CMC5_RS28835

4. Butanoyl-CoA:(acceptor) 2,3-oxidoreductase, EC 1.3.1.44, 1.3.8.1
   NADH + H+ + Crotonyl-CoA → NAD + Butyryl-CoA  (cytosol)
   Genes: CMC5_RS31495 and CMC5_RS17825 and CMC5_RS19725 and CMC5_RS20780 and CMC5_RS29660 and CMC5_RS30440 and CMC5_RS06345 and CMC5_RS41105

5. 5-Aminopentanamide amidohydrolase, EC 3.5.1.30
   H2O + 5-Aminopentanamide → NH3 + 5-Aminopentanoate  (cytosol)
   Genes: CMC5_RS20115

Subsystem: Lysine degradation